One subsystem of 1121947.8 (emmamglass/ProbioticsAndWomensHealth), a genome-scale metabolic model of Helcococcus sueciensis DSM 17243: 5 reactions and 6 genes.
The model file names no subsystems; reactions are grouped by the subsystem or pathway that their identifiers have in BiGG, VMH, KEGG or MetaCyc, so a group may be only a fragment of its pathway.
Identifiers like apr:Apre_1065 are KEGG genes, often of other species, which seem to stand in for this genome's matching genes.

- 2-Hydroxybutyrate + NAD <-> 2-Oxobutyrate + NADH + H+ in the cytosol. 2-Hydroxybutyrate:NAD+ oxidoreductase (EC 1.1.1.27), encoded by apr:Apre_1065.
- CoA + 2-Oxobutyrate <-> Propionyl-CoA + Formate in the cytosol. 2-Oxobutanoate formate lyase (EC 2.3.1.-, 2.3.1.54), encoded by cpy:Cphy_2823 or cpy:Cphy_2821.
- Phosphate + Propionyl-CoA <-> CoA + Propionyl phosphate in the cytosol. PTAALT-RXN (EC 2.3.1.-, 2.3.1.222, 2.3.1.8), encoded by lgn:ABM34_12390.
- Propionate + ATP <-> Propionyl phosphate + ADP in the cytosol. ATP:propanoate phosphotransferase (EC 2.7.2.1, 2.7.2.15), encoded by apr:Apre_0655.
- Glycerone-phosphate -> 2-Oxopropanal + Phosphate in the cytosol. Glycerone-Phosphate Phosphate-Lyase (Methylglyoxal-Forming) (EC 4.2.3.3), encoded by fsa:C5Q98_01890.

Genes: apr:Apre_1065, fsa:C5Q98_01890, cpy:Cphy_2823, cpy:Cphy_2821, apr:Apre_0655, lgn:ABM34_12390

Subsystem: Propanoate metabolism